One subsystem of Path2Models BMID000000142815, a genome-scale metabolic model of Helicobacter pylori Rif1: 2 reactions and 2 genes.
The model assigns no subsystems; reactions are grouped by the KEGG pathway of their KEGG reaction, so a group may be only a fragment of its pathway. Arrows are two-way because the pipeline did not curate directions.

reaction | equation | compartment | EC | gene rule | PMID
Prephenate:NAD+ oxidoreductase(decarboxylating) | prephenate + NAD(+) <-> NADH(2-) + CO(2) + 3-(4-hydroxyphenyl)pyruvate | intracellular | 1.3.1.12, 1.3.1.43, 1.3.1.52 | C695_07135 | -
L-tyrosine:2-oxoglutarate aminotransferase | 2-oxoglutarate + L-tyrosine zwitterion <-> 3-(4-hydroxyphenyl)pyruvate + L-glutamate | intracellular | 2.6.1.1, 2.6.1.5, 2.6.1.57, 2.6.1.9 | C695_03480 | -

Subsystem: Novobiocin biosynthesis